Path2Models BMID000000142692: Pentose and glucuronate interconversions
Organism: Borrelia afzelii HLJ01
1 reaction and 1 gene.
The model assigns no subsystems; reactions are grouped by the KEGG pathway of their KEGG reaction, so a group may be only a fragment of its pathway. Arrows are two-way because the pipeline did not curate directions.

reaction | equation | compartment | EC | gene rule | PMID
MNXR37123_i: UTP:alpha-D-glucose-1-phosphate uridylyltransferase | H(+) + diphosphate(3-) + UDP-D-glucose(2-) <-> H(+) + UTP (3-) + alpha-D-glucose 1-phosphate(2-) | intracellular | 2.7.7.9 | BafHLJ01_0220 | -